model (lasillje/MSC-Thermo): Cysteine Metabolism
Organism: an organism or community that the file does not name
7 reactions.
The model file names no subsystems; reactions are grouped by the subsystem or pathway that their identifiers have in BiGG, VMH, KEGG or MetaCyc, so a group may be only a fragment of its pathway.

1. Sulfate adenyltransferase, EC 2.7.7.4
   ATP C10H12N5O13P3 + GTP C10H12N5O14P3 + H2O + Sulfate => Adenosine 5'-phosphosulfate + GDP C10H12N5O11P2 + Phosphate + Diphosphate + 0.88946 H+  (cytosol)

2. Adenylyl-sulfate kinase, EC 2.7.1.25
   Adenosine 5'-phosphosulfate + ATP C10H12N5O13P3 => ADP C10H12N5O10P2 + 3'-Phosphoadenylyl sulfate + H+  (cytosol)

3. Phosphoadenylyl-sulfate reductase (thioredoxin), EC 1.8.4.8
   3'-Phosphoadenylyl sulfate + Reduced thioredoxin => Adenosine 3',5'-bisphosphate + Sulfite + Oxidized thioredoxin + 2.43719 H+  (cytosol)

4. 3',5'-bisphosphate nucleotidase, EC 3.1.3.7, 3.1.3.97
   H2O + Adenosine 3',5'-bisphosphate => AMP C10H12N5O7P + Phosphate  (cytosol)

5. Sulfite reductase (NADPH2), EC 1.8.1.2
   3 NADPH + Sulfite + 4 H+ => 3 H2O + Hydrogen sulfide + 3 NADP+  (cytosol)

6. Cysteine synthase, EC 2.5.1.47, 2.5.1.65
   O-Acetyl-L-serine + Hydrogen sulfide + 0.161354 H+ <=> Acetate + cys-L  (cytosol)

7. Serine O-acetyltransferase, EC 2.3.1.30
   Acetyl-CoA + ser-L <=> O-Acetyl-L-serine + CoA + 0.127407 H+  (cytosol)